One subsystem of AGORA2 Staphylococcus aureus subsp aureus D139, a genome-scale metabolic model of Staphylococcus aureus subsp aureus D139, version 2.01: 124 reactions and 11 genes.

1. 2-methylpropionyl-ACPmalonyl-[acyl-carrier-protein] C-acyltransferase (decarboxylating), EC 2.3.1.41
   2-methylpropionyl-ACP,isobutyryl-ACP + H+ + Malonyl-[acyl-carrier protein] -> 4-methyl-3-oxo-pentanoyl-ACP + acyl carrier protein + CO2  (cytosol)
   Genes: SATG_RS07910 and SATG_RS07905

2. 4-methyl-3-oxo-pentanoyl-ACPNADP+ oxidoreductase, EC 1.1.1.100
   4-methyl-3-oxo-pentanoyl-ACP + H+ + NADPH <-> 4-methyl-3-hydroxy-pentanoyl-ACP + NADP+  (cytosol)
   Genes: SATG_RS09160

3. 3-methylbutanoyl-ACPmalonyl-[acyl-carrier-protein] C-acyltransferase (decarboxylating), EC 2.3.1.41
   3-methylbutanoyl-ACP,isovaleryl-ACP + H+ + Malonyl-[acyl-carrier protein] -> 5-methyl-3-oxo-hexanoyl-ACP + acyl carrier protein + CO2  (cytosol)
   Genes: SATG_RS07910 and SATG_RS07905

4. 5-methyl-3-oxo-hexanoyl-ACPNADP+ oxidoreductase, EC 1.1.1.100
   5-methyl-3-oxo-hexanoyl-ACP + H+ + NADPH <-> 5-methyl-3-hydroxy-hexanoyl-ACP + NADP+  (cytosol)
   Genes: SATG_RS09160

5. 5-methyl-3-hydroxy-hexanoyl-ACP hydro-lyase, EC 4.2.1.59
   5-methyl-3-hydroxy-hexanoyl-ACP -> 5-methyl-trans-hex-2-enoyl-ACP + H2O  (cytosol)

6. 5-methyl-trans-hex-2-enoyl-ACPNAD+ oxidoreductase (A-specific), EC 1.3.1.9
   5-methyl-trans-hex-2-enoyl-ACP + H+ + NADH -> 5-methyl-hexanoyl-ACP + NAD+  (cytosol)
   Genes: SATG_RS08040

7. 5-methyl-hexanoyl-ACPmalonyl-[acyl-carrier-protein] C-acyltransferase (decarboxylating), EC 2.3.1.41
   5-methyl-hexanoyl-ACP + H+ + Malonyl-[acyl-carrier protein] -> 7-methyl-3-oxo-octanoyl-ACP + acyl carrier protein + CO2  (cytosol)
   Genes: SATG_RS07910 and SATG_RS07905

8. 7-methyl-3-oxo-octanoyl-ACPNADP+ oxidoreductase, EC 1.1.1.100
   7-methyl-3-oxo-octanoyl-ACP + H+ + NADPH <-> 7-methyl-3-hydroxy-octanoyl-ACP + NADP+  (cytosol)
   Genes: SATG_RS09160

9. 7-methyl-3-hydroxy-octanoyl-ACP hydro-lyase, EC 4.2.1.59
   7-methyl-3-hydroxy-octanoyl-ACP -> 7-methyl-trans-oct-2-enoyl-ACP + H2O  (cytosol)

10. 7-methyl-trans-oct-2-enoyl-ACPNAD+ oxidoreductase (A-specific), EC 1.3.1.9
   7-methyl-trans-oct-2-enoyl-ACP + H+ + NADH -> 7-methyl-octanoyl-ACP + NAD+  (cytosol)
   Genes: SATG_RS08040

11. 7-methyl-octanoyl-ACPmalonyl-[acyl-carrier-protein] C-acyltransferase (decarboxylating), EC 2.3.1.41
   7-methyl-octanoyl-ACP + H+ + Malonyl-[acyl-carrier protein] -> 9-methyl-3-oxo-decanoyl-ACP + acyl carrier protein + CO2  (cytosol)
   Genes: SATG_RS07910 and SATG_RS07905

12. 9-methyl-3-oxo-decanoyl-ACPNADP+ oxidoreductase, EC 1.1.1.100
   9-methyl-3-oxo-decanoyl-ACP + H+ + NADPH <-> 9-methyl-3-hydroxy-decanoyl-ACP + NADP+  (cytosol)
   Genes: SATG_RS09160

13. 9-methyl-3-hydroxy-decanoyl-ACP hydro-lyase, EC 4.2.1.59
   9-methyl-3-hydroxy-decanoyl-ACP -> 9-methyl-trans-dec-2-enoyl-ACP + H2O  (cytosol)

14. 9-methyl-trans-dec-2-enoyl-ACPNAD+ oxidoreductase (A-specific), EC 1.3.1.9
   9-methyl-trans-dec-2-enoyl-ACP + H+ + NADH -> 9-methyl-decanoyl-ACP + NAD+  (cytosol)
   Genes: SATG_RS08040

15. 9-methyl-decanoyl-ACPmalonyl-[acyl-carrier-protein] C-acyltransferase (decarboxylating), EC 2.3.1.41
   9-methyl-decanoyl-ACP + H+ + Malonyl-[acyl-carrier protein] -> 11-methyl-3-oxo-dodecanoyl-ACP + acyl carrier protein + CO2  (cytosol)
   Genes: SATG_RS07905 and SATG_RS07910

16. 11-methyl-3-oxo-dodecanoyl-ACPNADP+ oxidoreductase, EC 1.1.1.100
   11-methyl-3-oxo-dodecanoyl-ACP + H+ + NADPH <-> 11-methyl-3-hydroxy-dodecanoyl-ACP + NADP+  (cytosol)
   Genes: SATG_RS09160

17. 11-methyl-3-hydroxy-dodecanoyl-ACP hydro-lyase, EC 4.2.1.59
   11-methyl-3-hydroxy-dodecanoyl-ACP -> 11-methyl-trans-dodec-2-enoyl-ACP + H2O  (cytosol)

18. 11-methyl-trans-dodec-2-enoyl-ACPNAD+ oxidoreductase (A-specific), EC 1.3.1.9
   11-methyl-trans-dodec-2-enoyl-ACP + H+ + NADH -> 11-methyl-dodecanoyl-ACP + NAD+  (cytosol)
   Genes: SATG_RS08040

19. 11-methyl-dodecanoyl-ACPmalonyl-[acyl-carrier-protein] C-acyltransferase (decarboxylating), EC 2.3.1.41
   11-methyl-dodecanoyl-ACP + H+ + Malonyl-[acyl-carrier protein] -> 13-methyl-3-oxo-tetra-decanoyl-ACP + acyl carrier protein + CO2  (cytosol)
   Genes: SATG_RS07910 and SATG_RS07905

20. 13-methyl-3-oxo-tetra-decanoyl-ACPNADP+ oxidoreductase, EC 1.1.1.100
   13-methyl-3-oxo-tetra-decanoyl-ACP + H+ + NADPH <-> 13-methyl-3-hydroxy-tetra-decanoyl-ACP + NADP+  (cytosol)
   Genes: SATG_RS09160

21. 13-methyl-3-hydroxy-tetra-decanoyl-ACP hydro-lyase, EC 4.2.1.59
   13-methyl-3-hydroxy-tetra-decanoyl-ACP -> 13-methyl-trans-tetra-dec-2-enoyl-ACP + H2O  (cytosol)

22. 13-methyl-trans-tetra-dec-2-enoyl-ACPNAD+ oxidoreductase (A-specific), EC 1.3.1.9
   13-methyl-trans-tetra-dec-2-enoyl-ACP + H+ + NADH -> 13-methyl-tetra-decanoyl-ACP + NAD+  (cytosol)
   Genes: SATG_RS08040

23. 13-methyl-tetra-decanoyl-ACPmalonyl-[acyl-carrier-protein] C-acyltransferase (decarboxylating), EC 2.3.1.41
   13-methyl-tetra-decanoyl-ACP + H+ + Malonyl-[acyl-carrier protein] -> 15-methyl-3-oxo-hexa-decanoyl-ACP + acyl carrier protein + CO2  (cytosol)
   Genes: SATG_RS07905 and SATG_RS07910

24. 15-methyl-3-oxo-hexa-decanoyl-ACPNADP+ oxidoreductase, EC 1.1.1.100
   15-methyl-3-oxo-hexa-decanoyl-ACP + H+ + NADPH <-> 15-methyl-3-hydroxy-hexa-decanoyl-ACP + NADP+  (cytosol)
   Genes: SATG_RS09160

25. 15-methyl-3-hydroxy-hexa-decanoyl-ACP hydro-lyase, EC 4.2.1.59
   15-methyl-3-hydroxy-hexa-decanoyl-ACP -> 15-methyl-trans-hexa-dec-2-enoyl-ACP + H2O  (cytosol)

26. 15-methyl-trans-hexa-dec-2-enoyl-ACPNAD+ oxidoreductase (A-specific), EC 1.3.1.9
   15-methyl-trans-hexa-dec-2-enoyl-ACP + H+ + NADH -> 15-methyl-hexa-decanoyl-ACP + NAD+  (cytosol)
   Genes: SATG_RS08040

27. 4-methyl-3-oxo-hexanoyl-ACPmalonyl-[acyl-carrier-protein] C-acyltransferase (decarboxylating), EC 2.3.1.41
   2-methylbutanoyl-ACP,2-methylbutyryl-ACP + H+ + Malonyl-[acyl-carrier protein] -> 4-methyl-3-oxo-hexanoyl-ACP + acyl carrier protein + CO2  (cytosol)
   Genes: SATG_RS07905 and SATG_RS07910

28. 4-methyl-3-oxo-hexanoyl-ACPNADP+ oxidoreductase, EC 1.1.1.100
   4-methyl-3-oxo-hexanoyl-ACP + H+ + NADPH <-> 4-methyl-3-hydroxy-hexanoyl-ACP + NADP+  (cytosol)
   Genes: SATG_RS09160

29. 4-methyl-3-hydroxy-hexanoyl-ACP hydro-lyase, EC 4.2.1.59
   4-methyl-3-hydroxy-hexanoyl-ACP -> 4-methyl-trans-hex-2-enoyl-ACP + H2O  (cytosol)

30. 4-methyl-trans-hex-2-enoyl-ACPNAD+ oxidoreductase (A-specific), EC 1.3.1.9
   4-methyl-trans-hex-2-enoyl-ACP + H+ + NADH -> 4-methyl-hexanoyl-ACP + NAD+  (cytosol)
   Genes: SATG_RS08040

31. 4-methyl-hexanoyl-ACPmalonyl-[acyl-carrier-protein] C-acyltransferase (decarboxylating), EC 2.3.1.41
   4-methyl-hexanoyl-ACP + H+ + Malonyl-[acyl-carrier protein] -> 6-methyl-3-oxo-octanoyl-ACP + acyl carrier protein + CO2  (cytosol)
   Genes: SATG_RS07910 and SATG_RS07905

32. 6-methyl-3-oxo-octanoyl-ACPNADP+ oxidoreductase, EC 1.1.1.100
   6-methyl-3-oxo-octanoyl-ACP + H+ + NADPH <-> 6-methyl-3-hydroxy-octanoyl-ACP + NADP+  (cytosol)
   Genes: SATG_RS09160

33. 6-methyl-3-hydroxy-octanoyl-ACP hydro-lyase, EC 4.2.1.59
   6-methyl-3-hydroxy-octanoyl-ACP -> 6-methyl-trans-oct-2-enoyl-ACP + H2O  (cytosol)

34. 6-methyl-trans-oct-2-enoyl-ACPNAD+ oxidoreductase (A-specific), EC 1.3.1.9
   6-methyl-trans-oct-2-enoyl-ACP + H+ + NADH -> 6-methyl-octanoyl-ACP + NAD+  (cytosol)
   Genes: SATG_RS08040

35. 6-methyl-octanoyl-ACPmalonyl-[acyl-carrier-protein] C-acyltransferase (decarboxylating), EC 2.3.1.41
   6-methyl-octanoyl-ACP + H+ + Malonyl-[acyl-carrier protein] -> 8-methyl-3-oxo-decanoyl-ACP + acyl carrier protein + CO2  (cytosol)
   Genes: SATG_RS07910 and SATG_RS07905

36. 8-methyl-3-oxo-decanoyl-ACPNADP+ oxidoreductase, EC 1.1.1.100
   8-methyl-3-oxo-decanoyl-ACP + H+ + NADPH <-> 8-methyl-3-hydroxy-decanoyl-ACP + NADP+  (cytosol)
   Genes: SATG_RS09160

37. 8-methyl-3-hydroxy-decanoyl-ACP hydro-lyase, EC 4.2.1.59
   8-methyl-3-hydroxy-decanoyl-ACP -> 8-methyl-trans-dec-2-enoyl-ACP + H2O  (cytosol)

38. 8-methyl-trans-dec-2-enoyl-ACPNAD+ oxidoreductase (A-specific), EC 1.3.1.9
   8-methyl-trans-dec-2-enoyl-ACP + H+ + NADH -> 8-methyl-decanoyl-ACP + NAD+  (cytosol)
   Genes: SATG_RS08040

39. 8-methyl-decanoyl-ACPmalonyl-[acyl-carrier-protein] C-acyltransferase (decarboxylating), EC 2.3.1.41
   8-methyl-decanoyl-ACP + H+ + Malonyl-[acyl-carrier protein] -> 10-methyl-3-oxo-dodecanoyl-ACP + acyl carrier protein + CO2  (cytosol)
   Genes: SATG_RS07905 and SATG_RS07910

40. 10-methyl-3-oxo-dodecanoyl-ACPNADP+ oxidoreductase, EC 1.1.1.100
   10-methyl-3-oxo-dodecanoyl-ACP + H+ + NADPH <-> 10-methyl-3-hydroxy-dodecanoyl-ACP + NADP+  (cytosol)
   Genes: SATG_RS09160

41. 10-methyl-3-hydroxy-dodecanoyl-ACP hydro-lyase, EC 4.2.1.59
   10-methyl-3-hydroxy-dodecanoyl-ACP -> 10-methyl-trans-dodec-2-enoyl-ACP + H2O  (cytosol)

42. 10-methyl-trans-dodec-2-enoyl-ACPNAD+ oxidoreductase (A-specific), EC 1.3.1.9
   10-methyl-trans-dodec-2-enoyl-ACP + H+ + NADH -> 10-methyl-dodecanoyl-ACP + NAD+  (cytosol)
   Genes: SATG_RS08040

43. 10-methyl-dodecanoyl-ACPmalonyl-[acyl-carrier-protein] C-acyltransferase (decarboxylating), EC 2.3.1.41
   10-methyl-dodecanoyl-ACP + H+ + Malonyl-[acyl-carrier protein] -> 12-methyl-3-oxo-tetra-decanoyl-ACP + acyl carrier protein + CO2  (cytosol)
   Genes: SATG_RS07905 and SATG_RS07910

44. 12-methyl-3-oxo-tetra-decanoyl-ACPNADP+ oxidoreductase, EC 1.1.1.100
   12-methyl-3-oxo-tetra-decanoyl-ACP + H+ + NADPH <-> 12-methyl-3-hydroxy-tetra-decanoyl-ACP + NADP+  (cytosol)
   Genes: SATG_RS09160

45. 12-methyl-3-hydroxy-tetra-decanoyl-ACP hydro-lyase, EC 4.2.1.59
   12-methyl-3-hydroxy-tetra-decanoyl-ACP -> 12-methyl-trans-tetra-dec-2-enoyl-ACP + H2O  (cytosol)

46. 12-methyl-trans-tetra-dec-2-enoyl-ACPNAD+ oxidoreductase (A-specific), EC 1.3.1.9
   12-methyl-trans-tetra-dec-2-enoyl-ACP + H+ + NADH -> 12-methyl-tetra-decanoyl-ACP + NAD+  (cytosol)
   Genes: SATG_RS08040

47. 12-methyl-tetra-decanoyl-ACPmalonyl-[acyl-carrier-protein] C-acyltransferase (decarboxylating), EC 2.3.1.41
   12-methyl-tetra-decanoyl-ACP + H+ + Malonyl-[acyl-carrier protein] -> 14-methyl-3-oxo-hexa-decanoyl-ACP + acyl carrier protein + CO2  (cytosol)
   Genes: SATG_RS07905 and SATG_RS07910

48. 14-methyl-3-oxo-hexa-decanoyl-ACPNADP+ oxidoreductase, EC 1.1.1.100
   14-methyl-3-oxo-hexa-decanoyl-ACP + H+ + NADPH <-> 14-methyl-3-hydroxy-hexa-decanoyl-ACP + NADP+  (cytosol)
   Genes: SATG_RS09160

49. 14-methyl-3-hydroxy-hexa-decanoyl-ACP hydro-lyase, EC 4.2.1.59
   14-methyl-3-hydroxy-hexa-decanoyl-ACP -> 14-methyl-trans-hexa-dec-2-enoyl-ACP + H2O  (cytosol)

50. 14-methyl-trans-hexa-dec-2-enoyl-ACPNAD+ oxidoreductase (A-specific), EC 1.3.1.9
   14-methyl-trans-hexa-dec-2-enoyl-ACP + H+ + NADH -> 14-methyl-hexa-decanoyl-ACP + NAD+  (cytosol)
   Genes: SATG_RS08040

51. acyl-CoA dehydrogenase (octanoyl-CoA), reversed, EC 1.3.8.7, 1.3.8.8
   H+ + NADH + trans-Oct-2-enoyl-CoA -> NAD+ + Octanoyl-CoA (n-C8:0CoA)  (cytosol)
   Genes: SATG_RS15280 or SATG_RS04200

52. acyl-CoA dehydrogenase (decanoyl-CoA), reversed, EC 1.3.8.7, 1.3.8.8
   trans-Dec-2-enoyl-CoA + H+ + NADH -> Decanoyl-CoA (n-C10:0CoA) + NAD+  (cytosol)
   Genes: SATG_RS15280 or SATG_RS04200

53. acyl-CoA dehydrogenase (dodecanoyl-CoA), reversed, EC 1.3.8.7, 1.3.8.8
   trans-Dodec-2-enoyl-CoA + H+ + NADH -> Dodecanoyl-CoA (n-C12:0CoA) + NAD+  (cytosol)
   Genes: SATG_RS15280 or SATG_RS04200

54. acyl-CoA dehydrogenase (tetradecanoyl-CoA), reversed, EC 1.3.8.7, 1.3.8.8
   H+ + NADH + trans-Tetradec-2-enoyl-CoA -> NAD+ + Tetradecanoyl-CoA (n-C14:0CoA)  (cytosol)
   Genes: SATG_RS04200 or SATG_RS15280

55. acyl-CoA dehydrogenase (hexadecanoyl-CoA), irreversible, EC 1.3.8.7, 1.3.8.8
   H+ + trans-Hexadec-2-enoyl-CoA + NADH -> NAD+ + Palmitoyl-CoA (n-C16:0CoA)  (cytosol)
   Genes: SATG_RS04200 or SATG_RS15280

56. 10-methyl-trans-undec-2-enoyl-ACPNAD+ oxidoreductase (A-specific), EC 1.3.1.9
   10-methyl-trans-undec-2-enoyl-ACP + H+ + NADH -> 10-methyl-undecanoyl-ACP + NAD+  (cytosol)
   Genes: SATG_RS08040

57. 10-methyl-undecanoyl-ACPmalonyl-[acyl-carrier-protein] C-acyltransferase (decarboxylating), EC 2.3.1.41
   10-methyl-undecanoyl-ACP + H+ + Malonyl-[acyl-carrier protein] -> 12-methyl-3-oxo-tridecanoyl-ACP + acyl carrier protein + CO2  (cytosol)
   Genes: SATG_RS07910 and SATG_RS07905

58. 12-methyl-3-oxo-tridecanoyl-ACPNADP+ oxidoreductase, EC 1.1.1.100
   12-methyl-3-oxo-tridecanoyl-ACP + H+ + NADPH <-> 12-methyl-3-hydroxy-tridecanoyl-ACP + NADP+  (cytosol)
   Genes: SATG_RS09160

59. 12-methyl-trans-tridec-2-enoyl-ACPNAD+ oxidoreductase (A-specific), EC 1.3.1.9
   12-methyl-trans-tridec-2-enoyl-ACP + H+ + NADH -> 12-methyl-tridecanoyl-ACP + NAD+  (cytosol)
   Genes: SATG_RS08040

60. 12-methyl-tridecanoyl-ACPmalonyl-[acyl-carrier-protein] C-acyltransferase (decarboxylating), EC 2.3.1.41
   12-methyl-tridecanoyl-ACP + H+ + Malonyl-[acyl-carrier protein] -> 14-methyl-3-oxo-pentadecanoyl-ACP + acyl carrier protein + CO2  (cytosol)
   Genes: SATG_RS07910 and SATG_RS07905

61. 14-methyl-3-oxo-pentadecanoyl-ACPNADP+ oxidoreductase, EC 1.1.1.100
   14-methyl-3-oxo-pentadecanoyl-ACP + H+ + NADPH <-> 14-methyl-3-hydroxy-pentadecanoyl-ACP + NADP+  (cytosol)
   Genes: SATG_RS09160

62. 14-methyl-trans-pentadec-2-enoyl-ACPNAD+ oxidoreductase (A-specific), EC 1.3.1.9
   14-methyl-trans-pentadec-2-enoyl-ACP + H+ + NADH -> 14-methyl-pentadecanoyl-ACP + NAD+  (cytosol)
   Genes: SATG_RS08040

63. 4-methyl-trans-pent-2-enoyl-ACPNAD+ oxidoreductase (A-specific), EC 1.3.1.9
   4-methyl-trans-pent-2-enoyl-ACP + H+ + NADH -> 4-methyl-pentanoyl-ACP + NAD+  (cytosol)
   Genes: SATG_RS08040

64. 4-methyl-pentanoyl-ACPmalonyl-[acyl-carrier-protein] C-acyltransferase (decarboxylating), EC 2.3.1.41
   4-methyl-pentanoyl-ACP + H+ + Malonyl-[acyl-carrier protein] -> 6-methyl-3-oxo-heptanoyl-ACP + acyl carrier protein + CO2  (cytosol)
   Genes: SATG_RS07910 and SATG_RS07905

65. 6-methyl-3-oxo-heptanoyl-ACPNADP+ oxidoreductase, EC 1.1.1.100
   6-methyl-3-oxo-heptanoyl-ACP + H+ + NADPH <-> 6-methyl-3-hydroxy-heptanoyl-ACP + NADP+  (cytosol)
   Genes: SATG_RS09160

66. 6-methyl-trans-hept-2-enoyl-ACPNAD+ oxidoreductase (A-specific), EC 1.3.1.9
   6-methyl-trans-hept-2-enoyl-ACP + H+ + NADH -> 6-methyl-heptanoyl-ACP + NAD+  (cytosol)
   Genes: SATG_RS08040

67. 6-methyl-heptanoyl-ACPmalonyl-[acyl-carrier-protein] C-acyltransferase (decarboxylating), EC 2.3.1.41
   6-methyl-heptanoyl-ACP + H+ + Malonyl-[acyl-carrier protein] -> 8-methyl-3-oxo-nonanoyl-ACP + acyl carrier protein + CO2  (cytosol)
   Genes: SATG_RS07905 and SATG_RS07910

68. 8-methyl-3-oxo-nonanoyl-ACPNADP+ oxidoreductase, EC 1.1.1.100
   8-methyl-3-oxo-nonanoyl-ACP + H+ + NADPH <-> 8-methyl-3-hydroxy-nonanoyl-ACP + NADP+  (cytosol)
   Genes: SATG_RS09160

69. 8-methyl-trans-non-2-enoyl-ACPNAD+ oxidoreductase (A-specific), EC 1.3.1.9
   8-methyl-trans-non-2-enoyl-ACP + H+ + NADH -> 8-methyl-nonanoyl-ACP + NAD+  (cytosol)
   Genes: SATG_RS08040

70. 8-methyl-nonanoyl-ACPmalonyl-[acyl-carrier-protein] C-acyltransferase (decarboxylating), EC 2.3.1.41
   8-methyl-nonanoyl-ACP + H+ + Malonyl-[acyl-carrier protein] -> 10-methyl-3-oxo-undecanoyl-ACP + acyl carrier protein + CO2  (cytosol)
   Genes: SATG_RS07905 and SATG_RS07910

71. 10-methyl-3-oxo-undecanoyl-ACPNADP+ oxidoreductase, EC 1.1.1.100
   10-methyl-3-oxo-undecanoyl-ACP + H+ + NADPH <-> 10-methyl-3-hydroxy-undecanoyl-ACP + NADP+  (cytosol)
   Genes: SATG_RS09160

72. 2-Methylprop-2-enoyl-CoA (2-Methylbut-2-enoyl-CoA), EC 4.2.1.17
   2-methylcrotonoyl-CoA(4-) + H2O <-> (2S,3S)-3-hydroxy-2-methylbutanoyl-CoA(4-)  (cytosol)
   Genes: SATG_RS04450

73. 3-hydroxyacyl-CoA dehydrogenase (2-Methylacetoacetyl-CoA), EC 1.1.1.35
   (2S,3S)-3-hydroxy-2-methylbutanoyl-CoA(4-) + NAD+ <-> 2-methylacetoacetyl-CoA(4-) + H+ + NADH  (cytosol)
   Genes: (SATG_RS04450 or SATG_RS15615) and SATG_RS04450

74. Fatty-Acid- Coenzyme A Ligase (Tetradecanoate), EC 6.2.1.3
   ATP + CoA + tetradecanoate (n-C14:0) -> AMP + Diphosphate + Tetradecanoyl-CoA (n-C14:0CoA)  (cytosol)
   Genes: SATG_RS06205 or SATG_RS04210 or SATG_RS04460

75. C160 Fatty Acid Activation, EC 6.2.1.3
   ATP + CoA + Hexadecanoate (n-C16:0) -> AMP + Palmitoyl-CoA (n-C16:0CoA) + Diphosphate  (cytosol)
   Genes: SATG_RS04460 or SATG_RS04210 or SATG_RS06205

76. Fatty-Acid- Coenzyme A Ligase (Hexadecenoate)
   ATP + CoA + Hexadecenoate (n-C16:1) <-> AMP + Hexadecenoyl-CoA (n-C16:1CoA) + Diphosphate  (cytosol)
   Genes: SATG_RS06205 or SATG_RS04210 or SATG_RS04460

77. C180 Fatty Acid Activation, EC 6.2.1.3
   ATP + CoA + octadecanoate (n-C18:0) -> AMP + Diphosphate + Stearoyl-CoA (n-C18:0CoA)  (cytosol)
   Genes: SATG_RS06205 or SATG_RS04210 or SATG_RS04460

78. C181 Fatty Acid Activation, EC 6.2.1.3
   ATP + CoA + octadecenoate (n-C18:1) -> AMP + Octadecenoyl-CoA (n-C18:1CoA) + Diphosphate  (cytosol)
   Genes: SATG_RS04210 or SATG_RS06205 or SATG_RS04460

79. fatty-acid--CoA ligase (ANTEISO15), EC 6.2.1.3
   ATP + CoA + Fatty acid (Anteiso-C15:0) <-> fa4coa,Anteiso-C15:0 CoA Anteisopentadecanoyl-CoA + AMP + Diphosphate  (cytosol)
   Genes: SATG_RS04460 or SATG_RS06205 or SATG_RS04210

80. fatty-acid--CoA ligase (ANTEISO17), EC 6.2.1.3
   ATP + CoA + Fatty acid (Anteiso-C17:0) <-> fa12coa,Anteiso-C17:0 CoA Anteisoheptadecanoyl-CoA + AMP + Diphosphate  (cytosol)
   Genes: SATG_RS04210 or SATG_RS06205 or SATG_RS04460

81. fatty-acid--CoA ligase (ISO14), EC 6.2.1.3
   ATP + CoA + Fatty acid (Iso-C14:0) <-> AMP + fa1coa,Iso-C14:0 CoA Isotetradecanoyl-CoA + Diphosphate  (cytosol)
   Genes: SATG_RS06205 or SATG_RS04210 or SATG_RS04460

82. fatty-acid--CoA ligase (ISO15), EC 6.2.1.3
   ATP + CoA + Fatty acid (Iso-C15:0) <-> AMP + fa3coa,Iso-C15:0 CoA Isopentadecanoyl-CoA + Diphosphate  (cytosol)
   Genes: SATG_RS06205 or SATG_RS04210 or SATG_RS04460

83. fatty-acid--CoA ligase (ISO16), EC 6.2.1.3
   ATP + CoA + Fatty acid (iso-C16:0) <-> AMP + fa6coa,Iso-C16:0 CoA Isohexadecanoyl-CoA + Diphosphate  (cytosol)
   Genes: SATG_RS04460 or SATG_RS06205 or SATG_RS04210

84. fatty-acid--CoA ligase (ISO17), EC 6.2.1.3
   ATP + CoA + Fatty acid (Iso-C17:0) <-> AMP + fa11coa, Iso-C17:0 CoA Isoheptadecanoyl-CoA + Diphosphate  (cytosol)
   Genes: SATG_RS04460 or SATG_RS06205 or SATG_RS04210

85. 3-hydroxyacyl-CoA dehydrogenase (acetoacetyl-CoA), EC 1.1.1.35
   Acetoacetyl-CoA + H+ + NADH <-> (S)-3-hydroxybutanoyl-CoA(4-) + NAD+  (cytosol)
   Genes: (SATG_RS15615 or SATG_RS04450) and SATG_RS04450

86. 3-hydroxyacyl-CoA dehydrogenase (3-oxohexanoyl-CoA), EC 1.1.1.35
   3-Oxohexanoyl-CoA + H+ + NADH <-> (S)-3-Hydroxyhexanoyl-CoA + NAD+  (cytosol)
   Genes: SATG_RS04450 and (SATG_RS04450 or SATG_RS15615)

87. 3-hydroxyacyl-CoA dehydrogenase (3-oxooctanoyl-CoA), EC 1.1.1.35
   3-Oxooctanoyl-CoA + H+ + NADH <-> (S)-3-Hydroxyoctanoyl-CoA + NAD+  (cytosol)
   Genes: SATG_RS04450 and (SATG_RS04450 or SATG_RS15615)

88. 3-hydroxyacyl-CoA dehydrogenase (3-oxodecanoyl-CoA), EC 1.1.1.35
   3-Oxodecanoyl-CoA + H+ + NADH <-> (S)-3-Hydroxydecanoyl-CoA + NAD+  (cytosol)
   Genes: (SATG_RS04450 or SATG_RS15615) and SATG_RS04450

89. 3-hydroxyacyl-CoA dehydrogenase (3-oxododecanoyl-CoA), EC 1.1.1.35
   3-Oxododecanoyl-CoA + H+ + NADH <-> (S)-3-Hydroxydodecanoyl-CoA + NAD+  (cytosol)
   Genes: (SATG_RS15615 or SATG_RS04450) and SATG_RS04450

90. 3-hydroxyacyl-CoA dehydrogenase (3-oxotetradecanoyl-CoA), EC 1.1.1.35
   3-Oxotetradecanoyl-CoA + H+ + NADH <-> (S)-3-Hydroxytetradecanoyl-CoA + NAD+  (cytosol)
   Genes: (SATG_RS04450 or SATG_RS15615) and SATG_RS04450

91. 3-hydroxyacyl-CoA dehydrogenase (3-oxohexadecanoyl-CoA), EC 1.1.1.35
   3-oxopalmitoyl-CoA(4-) + H+ + NADH <-> (S)-3-Hydroxyhexadecanoyl-CoA + NAD+  (cytosol)
   Genes: SATG_RS04450 and (SATG_RS04450 or SATG_RS15615)

92. 3-hydroxyadipyl-CoA dehydrogenase (NADH), EC 1.1.1.35
   (3S)-3-Hydroxyadipyl-CoA + NAD+ -> H+ + NADH + 3-Oxoadipyl-CoA  (cytosol)
   Genes: SATG_RS04450 and (SATG_RS04450 or SATG_RS15615)

93. beta-ketoacyl-ACP synthase, EC 2.3.1.41
   Acetyl-ACP + H+ + Malonyl-[acyl-carrier protein] -> acyl carrier protein + Acetoacetyl-ACP + CO2  (cytosol)
   Genes: SATG_RS07910 and SATG_RS07905

94. 3-oxoacyl-[acyl-carrier-protein] reductase (n-C4:0), EC 1.1.1.100
   Acetoacetyl-ACP + H+ + NADPH <-> (3R)-3-Hydroxyacyl-[acyl-carrier protein] + NADP+  (cytosol)
   Genes: SATG_RS09160

95. 3-hydroxyacyl-[acyl-carrier-protein] dehydratase (n-C4:0), EC 4.2.1.59
   (3R)-3-Hydroxyacyl-[acyl-carrier protein] -> But-2-enoyl-[acyl-carrier protein] + H2O  (cytosol)

96. enoyl-[acyl-carrier-protein] reductase (NADH) (n-C4:0), EC 1.3.1.9
   But-2-enoyl-[acyl-carrier protein] + H+ + NADH -> Butyryl-ACP (n-C4:0ACP) + NAD+  (cytosol)
   Genes: SATG_RS08040

97. 3-oxoacyl-[acyl-carrier-protein] synthase (n-C6:0), EC 2.3.1.41
   Butyryl-ACP (n-C4:0ACP) + H+ + Malonyl-[acyl-carrier protein] -> 3-Oxohexanoyl-[acyl-carrier protein] + acyl carrier protein + CO2  (cytosol)
   Genes: SATG_RS07910 and SATG_RS07905

98. 3-oxoacyl-[acyl-carrier-protein] reductase (n-C6:0), EC 1.1.1.100
   3-Oxohexanoyl-[acyl-carrier protein] + H+ + NADPH <-> (R)-3-Hydroxyhexanoyl-[acyl-carrier protein] + NADP+  (cytosol)
   Genes: SATG_RS09160

99. 3-hydroxyacyl-[acyl-carrier-protein] dehydratase (n-C6:0), EC 4.2.1.59
   (R)-3-Hydroxyhexanoyl-[acyl-carrier protein] -> H2O + trans-Hex-2-enoyl-[acyl-carrier protein]  (cytosol)

100. enoyl-[acyl-carrier-protein] reductase (NADH) (n-C6:0), EC 1.3.1.9
   H+ + NADH + trans-Hex-2-enoyl-[acyl-carrier protein] -> Hexanoyl-ACP (n-C6:0ACP) + NAD+  (cytosol)
   Genes: SATG_RS08040

101. 3-oxoacyl-[acyl-carrier-protein] synthase (n-C8:0), EC 2.3.1.41
   H+ + Hexanoyl-ACP (n-C6:0ACP) + Malonyl-[acyl-carrier protein] -> 3-Oxooctanoyl-[acyl-carrier protein] + acyl carrier protein + CO2  (cytosol)
   Genes: SATG_RS07905 and SATG_RS07910

102. 3-oxoacyl-[acyl-carrier-protein] reductase (n-C8:0), EC 1.1.1.100
   3-Oxooctanoyl-[acyl-carrier protein] + H+ + NADPH <-> (R)-3-Hydroxyoctanoyl-[acyl-carrier protein] + NADP+  (cytosol)
   Genes: SATG_RS09160

103. 3-hydroxyacyl-[acyl-carrier-protein] dehydratase (n-C8:0), EC 4.2.1.59
   (R)-3-Hydroxyoctanoyl-[acyl-carrier protein] -> H2O + trans-Oct-2-enoyl-[acyl-carrier protein]  (cytosol)

104. enoyl-[acyl-carrier-protein] reductase (NADH) (n-C8:0), EC 1.3.1.9
   H+ + NADH + trans-Oct-2-enoyl-[acyl-carrier protein] -> NAD+ + Octanoyl-ACP (n-C8:0ACP)  (cytosol)
   Genes: SATG_RS08040

105. 3-oxoacyl-[acyl-carrier-protein] synthase (n-C10:0), EC 2.3.1.41
   H+ + Malonyl-[acyl-carrier protein] + Octanoyl-ACP (n-C8:0ACP) -> 3-Oxodecanoyl-[acyl-carrier protein] + acyl carrier protein + CO2  (cytosol)
   Genes: SATG_RS07905 and SATG_RS07910

106. 3-oxoacyl-[acyl-carrier-protein] reductase (n-C10:0), EC 1.1.1.100
   3-Oxodecanoyl-[acyl-carrier protein] + H+ + NADPH <-> (R)-3-Hydroxydecanoyl-[acyl-carrier protein] + NADP+  (cytosol)
   Genes: SATG_RS09160

107. 3-hydroxyacyl-[acyl-carrier-protein] dehydratase (n-C10:0), EC 4.2.1.59
   (R)-3-Hydroxydecanoyl-[acyl-carrier protein] -> H2O + trans-Dec-2-enoyl-[acyl-carrier protein]  (cytosol)

108. enoyl-[acyl-carrier-protein] reductase (NADH) (n-C10:0), EC 1.3.1.9
   H+ + NADH + trans-Dec-2-enoyl-[acyl-carrier protein] -> Decanoyl-ACP (n-C10:0ACP) + NAD+  (cytosol)
   Genes: SATG_RS08040

109. 3-oxoacyl-[acyl-carrier-protein] synthase (n-C12:0), EC 2.3.1.41
   Decanoyl-ACP (n-C10:0ACP) + H+ + Malonyl-[acyl-carrier protein] -> 3-Oxododecanoyl-[acyl-carrier protein] + acyl carrier protein + CO2  (cytosol)
   Genes: SATG_RS07910 and SATG_RS07905

110. 3-oxoacyl-[acyl-carrier-protein] reductase (n-C12:0), EC 1.1.1.100
   3-Oxododecanoyl-[acyl-carrier protein] + H+ + NADPH <-> (R)-3-Hydroxydodecanoyl-[acyl-carrier protein] + NADP+  (cytosol)
   Genes: SATG_RS09160

111. 3-hydroxyacyl-[acyl-carrier-protein] dehydratase (n-C12:0), EC 4.2.1.59
   (R)-3-Hydroxydodecanoyl-[acyl-carrier protein] -> H2O + trans-Dodec-2-enoyl-[acyl-carrier protein]  (cytosol)

112. enoyl-[acyl-carrier-protein] reductase (NADH) (n-C12:0), EC 1.3.1.9
   H+ + NADH + trans-Dodec-2-enoyl-[acyl-carrier protein] -> Dodecanoyl-ACP (n-C12:0ACP) + NAD+  (cytosol)
   Genes: SATG_RS08040

113. 3-oxoacyl-[acyl-carrier-protein] synthase (n-C14:0), EC 2.3.1.41
   Dodecanoyl-ACP (n-C12:0ACP) + H+ + Malonyl-[acyl-carrier protein] -> 3-Oxotetradecanoyl-[acyl-carrier protein] + acyl carrier protein + CO2  (cytosol)
   Genes: SATG_RS07910 and SATG_RS07905

114. 3-oxoacyl-[acyl-carrier-protein] reductase (n-C14:0), EC 1.1.1.100
   3-Oxotetradecanoyl-[acyl-carrier protein] + H+ + NADPH <-> (R)-3-Hydroxytetradecanoyl-[acyl-carrier protein] + NADP+  (cytosol)
   Genes: SATG_RS09160

115. 3-hydroxyacyl-[acyl-carrier-protein] dehydratase (n-C14:0), EC 4.2.1.59
   (R)-3-Hydroxytetradecanoyl-[acyl-carrier protein] -> H2O + trans-Tetradec-2-enoyl-[acyl-carrier protein]  (cytosol)

116. enoyl-[acyl-carrier-protein] reductase (NADH) (n-C14:0), EC 1.3.1.9
   H+ + NADH + trans-Tetradec-2-enoyl-[acyl-carrier protein] -> Myristoyl-ACP (n-C14:0ACP) + NAD+  (cytosol)
   Genes: SATG_RS08040

117. 3-oxoacyl-[acyl-carrier-protein] synthase (n-C16:0), EC 2.3.1.41
   H+ + Malonyl-[acyl-carrier protein] + Myristoyl-ACP (n-C14:0ACP) -> 3-Oxohexadecanoyl-[acyl-carrier protein] + acyl carrier protein + CO2  (cytosol)
   Genes: SATG_RS07905 and SATG_RS07910

118. 3-oxoacyl-[acyl-carrier-protein] reductase (n-C16:0), EC 1.1.1.100
   3-Oxohexadecanoyl-[acyl-carrier protein] + H+ + NADPH <-> R-3-hydroxypalmitoyl-[acyl-carrier protein] + NADP+  (cytosol)
   Genes: SATG_RS09160

119. 3-hydroxyacyl-[acyl-carrier-protein] dehydratase (n-C16:0), EC 4.2.1.59
   R-3-hydroxypalmitoyl-[acyl-carrier protein] -> H2O + trans-Hexadec-2-enoyl-[acyl-carrier protein]  (cytosol)

120. enoyl-[acyl-carrier-protein] reductase (NADH) (n-C16:0), EC 1.3.1.9
   H+ + NADH + trans-Hexadec-2-enoyl-[acyl-carrier protein] -> NAD+ + Palmitoyl-ACP (n-C16:0ACP)  (cytosol)
   Genes: SATG_RS08040

121. 3-oxoacyl-[acyl-carrier-protein] synthase (n-C18:0), EC 2.3.1.41
   H+ + Malonyl-[acyl-carrier protein] + Palmitoyl-ACP (n-C16:0ACP) -> 3-Oxooctadecanoyl-[acyl-carrier protein] + acyl carrier protein + CO2  (cytosol)
   Genes: SATG_RS07905 and SATG_RS07910

122. 3-oxoacyl-[acyl-carrier-protein] reductase (n-C18:0), EC 1.1.1.100
   3-Oxooctadecanoyl-[acyl-carrier protein] + H+ + NADPH <-> (R)-3-Hydroxyoctadecanoyl-[acyl-carrier protein] + NADP+  (cytosol)
   Genes: SATG_RS09160

123. 3-hydroxyacyl-[acyl-carrier-protein] dehydratase (n-C18:0), EC 4.2.1.59
   (R)-3-Hydroxyoctadecanoyl-[acyl-carrier protein] -> H2O + trans-octadec-2-enoyl-[acyl-carrier protein]  (cytosol)

124. enoyl-[acyl-carrier-protein] reductase (NADH) (n-C18:0), EC 1.3.1.9
   H+ + NADH + trans-octadec-2-enoyl-[acyl-carrier protein] -> NAD+ + Octadecanoyl-ACP (n-C18:0ACP)  (cytosol)
   Genes: SATG_RS08040

Subsystem: Fatty acid synthesis